A KEGG organism pathway
Organism: Beijerinckiaceae bacterium MG08 (Prokaryotes > Bacteria > Alphaproteobacteria > unclassified Beijerinckiaceae)
Derived from the reference map by orthology, which does not show that the pathway is active here.
Only part of this genome's gene assignments is listed here.

[Reaction sequence 1 (genes listed for only part of it)]
Step 1: Pyruvate <=> (S)-2-Acetolactate. (S)-2-Acetolactate + CO2 <=> 2 Pyruvate (R00226, EC 2.2.1.6). Catalysed by acetolactate synthase I/II/III large subunit: CU048_13910.
Step 2: (S)-2-Acetolactate <=> 3-Hydroxy-3-methyl-2-oxobutanoic acid. Reaction R05071.
Step 3: 3-Hydroxy-3-methyl-2-oxobutanoic acid <=> (R)-2,3-Dihydroxy-3-methylbutanoate. Reaction R04440.
Step 4: (R)-2,3-Dihydroxy-3-methylbutanoate <=> 3-Methyl-2-oxobutanoic acid. (R)-2,3-Dihydroxy-3-methylbutanoate <=> 3-Methyl-2-oxobutanoic acid + H2O (R04441, EC 4.2.1.9). Catalysed by dihydroxy-acid dehydratase: ilvD (CU048_15000).
Step 5: 3-Methyl-2-oxobutanoic acid <=> L-Valine. L-Valine + 2-Oxoglutarate <=> 3-Methyl-2-oxobutanoic acid + L-Glutamate (R01214, EC 2.6.1.42). Catalysed by branched-chain amino acid aminotransferase: CU048_09695.
Step 6: New starting compound: 2-Oxobutanoate <=> (S)-2-Aceto-2-hydroxybutanoate. Pyruvate + 2-Oxobutanoate <=> (S)-2-Aceto-2-hydroxybutanoate + CO2 (R08648, EC 2.2.1.6). Catalysed by acetolactate synthase I/II/III large subunit: CU048_13910.
Step 7: (S)-2-Aceto-2-hydroxybutanoate <=> (R)-3-Hydroxy-3-methyl-2-oxopentanoate. Reaction R05069.
Step 8: (R)-3-Hydroxy-3-methyl-2-oxopentanoate <=> (R)-2,3-Dihydroxy-3-methylpentanoate. Reaction R05068.
Step 9: (R)-2,3-Dihydroxy-3-methylpentanoate <=> (S)-3-Methyl-2-oxopentanoic acid. (R)-2,3-Dihydroxy-3-methylpentanoate <=> (S)-3-Methyl-2-oxopentanoic acid + H2O (R05070, EC 4.2.1.9). Catalysed by dihydroxy-acid dehydratase: ilvD.
Step 10: (S)-3-Methyl-2-oxopentanoic acid <=> L-Isoleucine. L-Isoleucine + 2-Oxoglutarate <=> (S)-3-Methyl-2-oxopentanoic acid + L-Glutamate (R02199, EC 2.6.1.42). Catalysed by branched-chain amino acid aminotransferase: CU048_09695.

[Reaction sequence 2 (genes listed for only part of it)]
Step 1: Acetyl-CoA + Oxaloacetate <=> Citrate. Citrate + CoA <=> Acetyl-CoA + H2O + Oxaloacetate (R00351, EC 2.3.3.1). Catalysed by citrate synthase: gltA (CU048_04030).
Step 2: Citrate <=> cis-Aconitate. Citrate <=> cis-Aconitate + H2O (R01325, EC 4.2.1.3). Catalysed by aconitate hydratase A / 2-methylisocitrate dehydratase: acnA (CU048_05210).
Step 3: cis-Aconitate <=> Isocitrate. Isocitrate <=> cis-Aconitate + H2O (R01900, EC 4.2.1.3). Catalysed by aconitate hydratase A / 2-methylisocitrate dehydratase: acnA.
Step 4: Isocitrate <=> Glyoxylate. Reaction R00479.
Step 5: Acetyl-CoA + Glyoxylate <=> (S)-Malate. (S)-Malate + CoA <=> Acetyl-CoA + H2O + Glyoxylate (R00472, EC 2.3.3.9). Catalysed by malate synthase: CU048_01950.
Step 6: (S)-Malate <=> Oxaloacetate. (S)-Malate + NAD+ <=> Oxaloacetate + NADH + H+ (R00342, EC 1.1.1.37). Catalysed by malate dehydrogenase: mdh (CU048_13060).

[Reaction sequence 3]
Step 1: D-Glucose 1-phosphate <=> dTDP-glucose. dTTP + D-Glucose 1-phosphate <=> Diphosphate + dTDP-glucose (R02328, EC 2.7.7.24). Catalysed by glucose-1-phosphate thymidylyltransferase: rfbA (CU048_15625).
Step 2: dTDP-glucose <=> dTDP-4-oxo-6-deoxy-D-glucose. dTDP-glucose <=> dTDP-4-oxo-6-deoxy-D-glucose + H2O (R06513, EC 4.2.1.46). Catalysed by dTDP-glucose 4,6-dehydratase: rfbB (CU048_15635).
Step 3: dTDP-4-oxo-6-deoxy-D-glucose <=> dTDP-4-dehydro-beta-L-rhamnose (R06514, EC 5.1.3.13). Catalysed by dTDP-4-dehydrorhamnose 3,5-epimerase: rfbC (CU048_15640).
Step 4: dTDP-4-dehydro-beta-L-rhamnose <=> dTDP-L-rhamnose. dTDP-L-rhamnose + NADP+ <=> dTDP-4-dehydro-beta-L-rhamnose + NADPH + H+ (R02777, EC 1.1.1.133). Catalysed by dTDP-4-dehydrorhamnose reductase: rfbD (CU048_15630).

[Reaction sequence 4 (genes listed for only part of it)]
Step 1: Ammonia <=> L-Glutamine. ATP + L-Glutamate + Ammonia <=> ADP + Orthophosphate + L-Glutamine (R00253, EC 6.3.1.2). Catalysed by glutamine synthetase: glnA (CU048_15720).
Step 2: L-Glutamine <=> Carbamoyl phosphate. 2 ATP + L-Glutamine + HCO3- + H2O <=> 2 ADP + Orthophosphate + L-Glutamate + Carbamoyl phosphate (R00575, EC 6.3.5.5). Catalysed by carbamoyl-phosphate synthase large subunit: CU048_00410.
Step 3: Carbamoyl phosphate <=> L-Citrulline. Carbamoyl phosphate + L-Ornithine <=> Orthophosphate + L-Citrulline (R01398, EC 2.1.3.3). Catalysed by ornithine carbamoyltransferase: argF (CU048_00155).
Step 4: L-Citrulline <=> N-(L-Arginino)succinate. Reaction R01954.
Step 5: N-(L-Arginino)succinate <=> L-Arginine. N-(L-Arginino)succinate <=> Fumarate + L-Arginine (R01086, EC 4.3.2.1). Catalysed by argininosuccinate lyase: argH (CU048_01850).
Step 6: L-Arginine <=> CO2 + Ammonia. Reaction R13308.

[Reaction sequence 5 (genes listed for only part of it)]
Step 1: Chorismate <=> Anthranilate. Chorismate + Ammonia <=> Anthranilate + Pyruvate + H2O (R00985, EC 4.1.3.27). Catalysed by anthranilate synthase component I: trpE (CU048_02400). Alternatively: Chorismate + L-Glutamine <=> Anthranilate + Pyruvate + L-Glutamate (R00986, EC 4.1.3.27). Catalysed by anthranilate synthase component I: trpE.
Step 2: Anthranilate <=> N-(5-Phospho-D-ribosyl)anthranilate. Reaction R01073.
Step 3: N-(5-Phospho-D-ribosyl)anthranilate <=> 1-(2-Carboxyphenylamino)-1-deoxy-D-ribulose 5-phosphate. Reaction R03509.
Step 4: 1-(2-Carboxyphenylamino)-1-deoxy-D-ribulose 5-phosphate <=> Indoleglycerol phosphate. 1-(2-Carboxyphenylamino)-1-deoxy-D-ribulose 5-phosphate <=> Indoleglycerol phosphate + CO2 + H2O (R03508, EC 4.1.1.48). Catalysed by indole-3-glycerol phosphate synthase: CU048_02420.
Step 5: Indoleglycerol phosphate <=> L-Tryptophan. Reaction R02722.

[Reaction sequence 6 (genes listed for only part of it)]
Step 1: 3-Methyl-2-oxobutanoic acid + Acetyl-CoA <=> alpha-Isopropylmalate. Reaction R01213.
Step 2: alpha-Isopropylmalate <=> (2R,3S)-3-Isopropylmalate. alpha-Isopropylmalate <=> 2-Isopropylmaleate + H2O (R03968, EC 4.2.1.33). Catalysed by 3-isopropylmalate/(R)-2-methylmalate dehydratase large subunit: leuC (CU048_06360); 3-isopropylmalate/(R)-2-methylmalate dehydratase small subunit: leuD (CU048_07960). Then: (2R,3S)-3-Isopropylmalate <=> 2-Isopropylmaleate + H2O (R04001, EC 4.2.1.33). Catalysed by 3-isopropylmalate/(R)-2-methylmalate dehydratase large subunit: leuC; 3-isopropylmalate/(R)-2-methylmalate dehydratase small subunit: leuD.
Step 3: (2R,3S)-3-Isopropylmalate => 4-Methyl-2-oxopentanoate. (2R,3S)-3-Isopropylmalate + NAD+ <=> (2S)-2-Isopropyl-3-oxosuccinate + NADH + H+ (R04426, EC 1.1.1.85). Catalysed by 3-isopropylmalate dehydrogenase: leuB (CU048_05205). Then: 4-Methyl-2-oxopentanoate + CO2 <=> (2S)-2-Isopropyl-3-oxosuccinate (R01652). Non-enzymatic.

[Reaction sequence 7]
Step 1: L-Serine <=> O-Acetyl-L-serine. L-Serine + Acetyl-CoA <=> O-Acetyl-L-serine + CoA (R00586, EC 2.3.1.30). Catalysed by serine O-acetyltransferase: cysE (CU048_01640), cysE (CU048_11990), cysE (CU048_12610).
Step 2: O-Acetyl-L-serine + Hydrogen sulfide <=> L-Cysteine. O-Acetyl-L-serine + Hydrogen sulfide <=> L-Cysteine + Acetate (R00897, EC 2.5.1.47). Catalysed by cysteine synthase: CU048_15740.

[Reaction sequence 8 (genes listed for only part of it)]
Step 1: Dimethylallyl diphosphate + Isopentenyl diphosphate <=> Geranyl diphosphate. Dimethylallyl diphosphate + Isopentenyl diphosphate <=> Diphosphate + Geranyl diphosphate (R01658, EC 2.5.1.1). Catalysed by farnesyl diphosphate synthase: CU048_13255.
Step 2: Geranyl diphosphate + Isopentenyl diphosphate <=> trans,trans-Farnesyl diphosphate. Geranyl diphosphate + Isopentenyl diphosphate <=> Diphosphate + trans,trans-Farnesyl diphosphate (R02003, EC 2.5.1.10). Catalysed by farnesyl diphosphate synthase: CU048_13255.
Step 3: trans,trans-Farnesyl diphosphate + Isopentenyl diphosphate <=> Geranylgeranyl diphosphate. Reaction R02061.

[Further reactions]
  5-(5-Phospho-D-ribosylaminoformimino)-1-(5-phosphoribosyl)-imidazole-4-carboxamide <=> N-(5'-Phospho-D-1'-ribulosylformimino)-5-amino-1-(5''-phospho-D-ribosyl)-4-imidazolecarboxamide (R04640, EC 5.3.1.16). Catalysed by phosphoribosylformimino-5-aminoimidazole carboxamide ribotide isomerase: hisA (CU048_09475).
  L-Histidinol phosphate <=> L-Histidinol. L-Histidinol phosphate + H2O <=> L-Histidinol + Orthophosphate (R03013, EC 3.1.3.15). Catalysed by histidinol-phosphatase: hisN (CU048_09175).
  L-Histidinol <=> L-Histidinal. L-Histidinol + NAD+ <=> L-Histidinal + NADH + H+ (R03012, EC 1.1.1.23). Catalysed by histidinol dehydrogenase: hisD (CU048_13315).
  L-Histidinal <=> L-Histidine. L-Histidinal + H2O + NAD+ <=> L-Histidine + NADH + H+ (R01163, EC 1.1.1.23). Catalysed by histidinol dehydrogenase: hisD.
  5-Aminolevulinate <=> Porphobilinogen. 2 5-Aminolevulinate <=> Porphobilinogen + 2 H2O (R00036, EC 4.2.1.24). Catalysed by porphobilinogen synthase: CU048_15690.
  2-Phosphoglycolate <=> Glycolate. 2-Phosphoglycolate + H2O <=> Glycolate + Orthophosphate (R01334, EC 3.1.3.18). Catalysed by phosphoglycolate phosphatase: CU048_11730.
  Glycolate + Oxygen <=> Glyoxylate + Hydrogen peroxide (R00475, EC 1.1.3.15). Catalysed by glycolate dehydrogenase iron-sulfur subunit: CU048_09445.
  Hydrogen peroxide <=> Oxygen. 2 Hydrogen peroxide <=> Oxygen + 2 H2O (R00009, EC 1.11.1.6). Catalysed by catalase: CU048_02220.
  Glycine <=> L-Serine. 5,10-Methylenetetrahydrofolate + Glycine + H2O <=> Tetrahydrofolate + L-Serine (R00945, EC 2.1.2.1). Catalysed by glycine hydroxymethyltransferase: glyA (CU048_03840).
  Glycine <=> Ammonia. Glycine + Tetrahydrofolate + NAD+ <=> 5,10-Methylenetetrahydrofolate + Ammonia + CO2 + NADH + H+ (R01221, EC 1.4.1.27). Catalysed by glycine cleavage system T protein (aminomethyltransferase): gcvT (CU048_00705); glycine cleavage system H protein: gcvH (CU048_00710).
  GTP <=> 2,5-Diamino-6-(5-phospho-D-ribosylamino)pyrimidin-4(3H)-one. GTP + 4 H2O <=> Formate + 2,5-Diamino-6-(5-phospho-D-ribosylamino)pyrimidin-4(3H)-one + 2 Orthophosphate (R00425, EC 3.5.4.25). Catalysed by 3,4-dihydroxy 2-butanone 4-phosphate synthase / GTP cyclohydrolase II: ribB (CU048_00940).
  2,5-Diamino-6-(5-phospho-D-ribosylamino)pyrimidin-4(3H)-one <=> 5-Amino-6-(5'-phosphoribosylamino)uracil. 2,5-Diamino-6-(5-phospho-D-ribosylamino)pyrimidin-4(3H)-one + H2O <=> 5-Amino-6-(5'-phosphoribosylamino)uracil + Ammonia (R03459, EC 3.5.4.26). Catalysed by diaminohydroxyphosphoribosylaminopyrimidine deaminase / 5-amino-6-(5-phosphoribosylamino)uracil reductase: ribD (CU048_03830).
  5-Amino-6-(5'-phosphoribosylamino)uracil <=> 5-Amino-6-(5'-phospho-D-ribitylamino)uracil. 5-Amino-6-(5'-phospho-D-ribitylamino)uracil + NADP+ <=> 5-Amino-6-(5'-phosphoribosylamino)uracil + NADPH + H+ (R03458, EC 1.1.1.193). Catalysed by diaminohydroxyphosphoribosylaminopyrimidine deaminase / 5-amino-6-(5-phosphoribosylamino)uracil reductase: ribD.
  D-Ribulose 5-phosphate <=> L-3,4-Dihydroxybutan-2-one 4-phosphate. D-Ribulose 5-phosphate <=> L-3,4-Dihydroxybutan-2-one 4-phosphate + Formate (R07281, EC 4.1.99.12). Catalysed by 3,4-dihydroxy 2-butanone 4-phosphate synthase / GTP cyclohydrolase II: ribB.
  2-C-Methyl-D-erythritol 4-phosphate <=> 4-(Cytidine 5'-diphospho)-2-C-methyl-D-erythritol. 2-C-Methyl-D-erythritol 4-phosphate + CTP <=> 4-(Cytidine 5'-diphospho)-2-C-methyl-D-erythritol + Diphosphate (R05633, EC 2.7.7.60). Catalysed by 2-C-methyl-D-erythritol 4-phosphate cytidylyltransferase / 2-C-methyl-D-erythritol 2,4-cyclodiphosphate synthase: ispDF (CU048_00240).
  2-Phospho-4-(cytidine 5'-diphospho)-2-C-methyl-D-erythritol <=> 2-C-Methyl-D-erythritol 2,4-cyclodiphosphate. 2-Phospho-4-(cytidine 5'-diphospho)-2-C-methyl-D-erythritol <=> 2-C-Methyl-D-erythritol 2,4-cyclodiphosphate + CMP (R05637, EC 4.6.1.12). Catalysed by 2-C-methyl-D-erythritol 4-phosphate cytidylyltransferase / 2-C-methyl-D-erythritol 2,4-cyclodiphosphate synthase: ispDF.
  2-C-Methyl-D-erythritol 2,4-cyclodiphosphate <=> 1-Hydroxy-2-methyl-2-butenyl 4-diphosphate. 2-C-Methyl-D-erythritol 2,4-cyclodiphosphate + 2 Reduced ferredoxin <=> 1-Hydroxy-2-methyl-2-butenyl 4-diphosphate + H2O + 2 Oxidized ferredoxin (R08689, EC 1.17.7.1). Catalysed by (E)-4-hydroxy-3-methylbut-2-enyl-diphosphate synthase: ispG (CU048_03810).
  2-C-Methyl-D-erythritol 2,4-cyclodiphosphate <=> 1-Hydroxy-2-methyl-2-butenyl 4-diphosphate. 1-Hydroxy-2-methyl-2-butenyl 4-diphosphate + H2O + Oxidized flavodoxin <=> 2-C-Methyl-D-erythritol 2,4-cyclodiphosphate + Reduced flavodoxin (R10859, EC 1.17.7.3). Catalysed by (E)-4-hydroxy-3-methylbut-2-enyl-diphosphate synthase: ispG.
  Glycine <=> 5-Aminolevulinate. Succinyl-CoA + Glycine <=> 5-Aminolevulinate + CoA + CO2 (R00830, EC 2.3.1.37). Catalysed by 5-aminolevulinate synthase: hemA (CU048_05275).
  Uroporphyrinogen III <=> Precorrin 2. 2 S-Adenosyl-L-methionine + Uroporphyrinogen III <=> 2 S-Adenosyl-L-homocysteine + Precorrin 2 (R03194, EC 2.1.1.107). Catalysed by uroporphyrin-III C-methyltransferase / precorrin-2 dehydrogenase / sirohydrochlorin ferrochelatase: cobA (CU048_09795).
  Precorrin 2 <=> Sirohydrochlorin. Precorrin 2 + NAD+ <=> Sirohydrochlorin + NADH + H+ (R03947, EC 1.3.1.76). Catalysed by uroporphyrin-III C-methyltransferase / precorrin-2 dehydrogenase / sirohydrochlorin ferrochelatase: cobA.
  Sirohydrochlorin <=> Siroheme. Siroheme + 2 H+ <=> Fe2+ + Sirohydrochlorin (R02864, EC 4.99.1.4). Catalysed by uroporphyrin-III C-methyltransferase / precorrin-2 dehydrogenase / sirohydrochlorin ferrochelatase: cobA.
  Anthraniloyl-CoA <=> 2-Methylquinolin-4-ol. Anthraniloyl-CoA + 2 Malonyl-CoA <=> 2-Methylquinolin-4-ol + 3 CO2 + 3 CoA (R12049, EC 2.3.1.-). Catalysed by acyl carrier protein: CU048_08980.
  LL-2,6-Diaminoheptanedioate <=> meso-2,6-Diaminoheptanedioate (R02735, EC 5.1.1.7). Catalysed by diaminopimelate epimerase: CU048_10065.
  meso-2,6-Diaminoheptanedioate <=> L-Lysine. meso-2,6-Diaminoheptanedioate <=> L-Lysine + CO2 (R00451, EC 4.1.1.20). Catalysed by diaminopimelate decarboxylase: lysA (CU048_01870).
  3-Dehydroquinate <=> 3-Dehydroshikimate. 3-Dehydroquinate <=> 3-Dehydroshikimate + H2O (R03084, EC 4.2.1.10). Catalysed by 3-dehydroquinate dehydratase II: aroQ (CU048_02275).
  Shikimate 3-phosphate <=> 5-O-(1-Carboxyvinyl)-3-phosphoshikimate. Phosphoenolpyruvate + Shikimate 3-phosphate <=> Orthophosphate + 5-O-(1-Carboxyvinyl)-3-phosphoshikimate (R03460, EC 2.5.1.19). Catalysed by 3-phosphoshikimate 1-carboxyvinyltransferase: aroA (CU048_06625).
  D-Glucose 1-phosphate <=> ADP-glucose. ATP + D-Glucose 1-phosphate <=> Diphosphate + ADP-glucose (R00948, EC 2.7.7.27). Catalysed by glucose-1-phosphate adenylyltransferase: glgC (CU048_13190).
  Amylose <=> Starch (R02110, EC 2.4.1.18). Catalysed by 1,4-alpha-glucan branching enzyme: CU048_13185.
  3-Methyl-2-oxobutanoic acid <=> 2-Dehydropantoate. 5,10-Methylenetetrahydrofolate + 3-Methyl-2-oxobutanoic acid + H2O <=> Tetrahydrofolate + 2-Dehydropantoate (R01226, EC 2.1.2.11). Catalysed by 3-methyl-2-oxobutanoate hydroxymethyltransferase: panB (CU048_05870).
  Phenylpyruvate <=> L-Phenylalanine. L-Phenylalanine + 2-Oxoglutarate <=> Phenylpyruvate + L-Glutamate (R00694, EC 2.6.1.1). Catalysed by aspartate aminotransferase: CU048_10855.
  L-Glutamate + L-Cysteine => gamma-L-Glutamyl-L-cysteine. ATP + L-Glutamate + L-Cysteine <=> ADP + Orthophosphate + gamma-L-Glutamyl-L-cysteine (R00894, EC 6.3.2.2). Catalysed by glutamate---cysteine ligase: CU048_03495.
  L-Histidine => Hercynine. L-Histidine + 3 S-Adenosyl-L-methionine + H+ <=> Hercynine + 3 S-Adenosyl-L-homocysteine (R01169, EC 2.1.1.44). Catalysed by L-histidine Nalpha-methyltransferase: egtD (CU048_14790).
  S-Farnesyl protein <=> Protein C-terminal S-farnesyl-L-cysteine. S-Farnesyl protein + H2O <=> Protein C-terminal S-farnesyl-L-cysteine + Peptide (R09845, EC 3.4.24.84). Catalysed by STE24 endopeptidase: CU048_11665.
  Acyl-carrier protein + Malonyl-CoA <=> Malonyl-[acyl-carrier protein]. Malonyl-CoA + Acyl-carrier protein <=> CoA + Malonyl-[acyl-carrier protein] (R01626, EC 2.3.1.39). Catalysed by [acyl-carrier-protein] S-malonyltransferase: fabD (CU048_10385).
  Acetyl-CoA <=> Malonyl-CoA. ATP + Acetyl-CoA + HCO3- <=> ADP + Orthophosphate + Malonyl-CoA (R00742, EC 6.4.1.2). Catalysed by acetyl-CoA carboxylase, biotin carboxylase subunit: accC (CU048_02285); acetyl-CoA carboxylase biotin carboxyl carrier protein: accB (CU048_02280).
  Acetaldehyde <=> Acetate. Acetaldehyde + NADP+ + H2O <=> Acetate + NADPH + H+ (R00711, EC 1.2.1.-). Catalysed by aldehyde dehydrogenase: CU048_00390.
  Malonyl-CoA <=> Dodecanoyl-[acyl-carrier protein]. Malonyl-CoA + Acetyl-CoA <=> Dodecanoyl-[acyl-carrier protein] (R11671). Catalysed by 3-oxoacyl-[acyl-carrier protein] reductase: fabG (CU048_10380); enoyl-[acyl-carrier protein] reductase I: CU048_07870; [acyl-carrier-protein] S-malonyltransferase: fabD.
  L-Aspartate <=> Oxaloacetate. L-Aspartate + 2-Oxoglutarate <=> Oxaloacetate + L-Glutamate (R00355, EC 2.6.1.1). Catalysed by aspartate aminotransferase: CU048_10855.
  Pyruvate <=> Phosphoenolpyruvate. ATP + Pyruvate <=> ADP + Phosphoenolpyruvate (R00200, EC 2.7.1.40). Catalysed by pyruvate kinase: pyk (CU048_04825).
  Pyruvate <=> Acetyl-CoA. Pyruvate + CoA + NAD+ <=> Acetyl-CoA + CO2 + NADH + H+ (R00209, EC 1.2.1.104). Catalysed by pyruvate dehydrogenase E1 component subunit alpha: pdhA (CU048_00190), pdhA (CU048_04085); pyruvate dehydrogenase E1 component subunit beta: CU048_00195.
  Sinapyl alcohol <=> Syringyl lignin (R03919, EC 1.11.1.21). Catalysed by catalase-peroxidase: katG (CU048_02620).
  Dopamine <=> 3,4-Dihydroxyphenylacetaldehyde. Dopamine + H2O + Oxygen <=> 3,4-Dihydroxyphenylacetaldehyde + Ammonia + Hydrogen peroxide (R04300, EC 1.4.3.4). Catalysed by monoamine oxidase: CU048_08325.
  L-Tyrosine <=> 3-(4-Hydroxyphenyl)pyruvate. L-Tyrosine + 2-Oxoglutarate <=> 3-(4-Hydroxyphenyl)pyruvate + L-Glutamate (R00734, EC 2.6.1.1). Catalysed by aspartate aminotransferase: CU048_10855.
  Coniferyl alcohol <=> Guaiacyl lignin (R02596, EC 1.11.1.21). Catalysed by catalase-peroxidase: katG.
  4-Coumaryl alcohol <=> p-Hydroxyphenyl lignin (R04007, EC 1.11.1.21). Catalysed by catalase-peroxidase: katG.
  2-Oxoglutarate <=> Succinyl-CoA. 2-Oxoglutarate + CoA + NAD+ <=> Succinyl-CoA + CO2 + NADH + H+ (R08549, EC 1.2.1.105). Catalysed by 2-oxoglutarate dehydrogenase E1 component: sucA (CU048_13075).
  L-Glutamate <=> 2-Oxoglutarate. 2 L-Glutamate + NADP+ <=> L-Glutamine + 2-Oxoglutarate + NADPH + H+ (R00114, EC 1.4.1.13). Catalysed by glutamate synthase (NADPH) large chain: CU048_09330; glutamate synthase (NADPH) small chain: gltD (CU048_09335).
  N-Acetyl-L-glutamate <=> N-Acetyl-L-glutamate 5-phosphate. ATP + N-Acetyl-L-glutamate <=> ADP + N-Acetyl-L-glutamate 5-phosphate (R02649, EC 2.7.2.8). Catalysed by acetylglutamate kinase: argB (CU048_10955).
  Heme <=> Heme O. Heme + H2O + trans,trans-Farnesyl diphosphate <=> Heme O + Diphosphate (R07411, EC 2.5.1.141). Catalysed by heme o synthase: CU048_00680.
  3-Phospho-D-glycerate <=> 3-Phospho-D-glyceroyl phosphate. ATP + 3-Phospho-D-glycerate <=> ADP + 3-Phospho-D-glyceroyl phosphate (R01512, EC 2.7.2.3). Catalysed by phosphoglycerate kinase: pgk (CU048_09995).
  3-Phospho-D-glycerate <=> 3-Phosphonooxypyruvate. 3-Phospho-D-glycerate + NAD+ <=> 3-Phosphonooxypyruvate + NADH + H+ (R01513, EC 1.1.1.95). Catalysed by D-3-phosphoglycerate dehydrogenase / 2-oxoglutarate reductase: CU048_05930.
  L-Serine <=> O-Phospho-L-serine. O-Phospho-L-serine + H2O <=> L-Serine + Orthophosphate (R00582, EC 3.1.3.3). Catalysed by phosphoserine phosphatase: serB (CU048_06590).
  L-Cystathionine <=> L-Homocysteine. L-Cystathionine + H2O <=> L-Homocysteine + Ammonia + Pyruvate (R01286, EC 4.4.1.13). Catalysed by cysteine-S-conjugate beta-lyase: metC (CU048_14895).
  2-(2'-Methylthio)ethylmalic acid <=> 3-(2'-Methylthio)ethylmalic acid (R08620, EC 4.2.1.170). Catalysed by 3-isopropylmalate/(R)-2-methylmalate dehydratase large subunit: leuC.
  2-Oxo-5-methylthiopentanoic acid <=> Homomethionine. 2-Oxo-5-methylthiopentanoic acid + L-Amino acid <=> Homomethionine + 2-Oxo acid (R08622, EC 2.6.1.-). Catalysed by branched-chain amino acid aminotransferase: CU048_09695.
  2-Phospho-D-glycerate <=> 3-Phospho-D-glycerate (R01518, EC 5.4.2.11). Catalysed by 2,3-bisphosphoglycerate-dependent phosphoglycerate mutase: CU048_05400.
  Ammonia <=> L-Glutamine. L-Glutamine + H2O <=> L-Glutamate + Ammonia (R00256, EC 6.3.5.5). Catalysed by carbamoyl-phosphate synthase large subunit: CU048_00410.
  ATP + Glycerol <=> ADP + sn-Glycerol 3-phosphate (R00847, EC 2.7.1.30). Catalysed by glycerol kinase: glpK (CU048_02440).
  Phosphatidate <=> CDP-diacylglycerol. CDP-diacylglycerol + H2O <=> CMP + Phosphatidate (R01797, EC 3.6.1.26). Catalysed by CDP-diacylglycerol pyrophosphatase: CU048_15485.
  CDP-diacylglycerol <=> Phosphatidylserine. CDP-diacylglycerol + L-Serine <=> CMP + Phosphatidylserine (R01800, EC 2.7.8.8). Catalysed by CDP-diacylglycerol---serine O-phosphatidyltransferase: pssA (CU048_00415).
  Phosphatidylethanolamine <=> Phosphatidyl-N-methylethanolamine. S-Adenosyl-L-methionine + Phosphatidylethanolamine <=> S-Adenosyl-L-homocysteine + Phosphatidyl-N-methylethanolamine (R02056, EC 2.1.1.17). Catalysed by phosphatidylethanolamine/phosphatidyl-N-methylethanolamine N-methyltransferase: CU048_11275.
  Phosphatidyl-N-methylethanolamine <=> Phosphatidyl-N-dimethylethanolamine. S-Adenosyl-L-methionine + Phosphatidyl-N-methylethanolamine <=> S-Adenosyl-L-homocysteine + Phosphatidyl-N-dimethylethanolamine (R03424, EC 2.1.1.71). Catalysed by phosphatidylethanolamine/phosphatidyl-N-methylethanolamine N-methyltransferase: CU048_11275.
  Phosphatidyl-N-dimethylethanolamine <=> Phosphatidylcholine. S-Adenosyl-L-methionine + Phosphatidyl-N-dimethylethanolamine <=> S-Adenosyl-L-homocysteine + Phosphatidylcholine (R01320, EC 2.1.1.71). Catalysed by phosphatidylethanolamine/phosphatidyl-N-methylethanolamine N-methyltransferase: CU048_11275.
  N-Acetyl-L-glutamate 5-semialdehyde <=> N-Acetyl-L-glutamate 5-phosphate. N-Acetyl-L-glutamate 5-semialdehyde + Orthophosphate + NADP+ <=> N-Acetyl-L-glutamate 5-phosphate + NADPH + H+ (R03443, EC 1.2.1.38). Catalysed by N-acetyl-gamma-glutamyl-phosphate reductase: argC (CU048_15335).
  L-Ornithine <=> Putrescine. L-Ornithine <=> Putrescine + CO2 (R00670, EC 4.1.1.17). Catalysed by ornithine decarboxylase: CU048_13160.
  sn-Glycerol 3-phosphate <=> Glycerone phosphate. sn-Glycerol 3-phosphate + NAD+ <=> Glycerone phosphate + NADH + H+ (R00842, EC 1.1.1.94). Catalysed by glycerol-3-phosphate dehydrogenase (NAD(P)+): CU048_03775.
  sn-Glycerol 3-phosphate <=> Glycerone phosphate. sn-Glycerol 3-phosphate + NADP+ <=> Glycerone phosphate + NADPH + H+ (R00844, EC 1.1.1.94). Catalysed by glycerol-3-phosphate dehydrogenase (NAD(P)+): CU048_03775.
  D-Glyceraldehyde 3-phosphate <=> 3-Phospho-D-glyceroyl phosphate. D-Glyceraldehyde 3-phosphate + Orthophosphate + NAD+ <=> 3-Phospho-D-glyceroyl phosphate + NADH + H+ (R01061, EC 1.2.1.12). Catalysed by glyceraldehyde 3-phosphate dehydrogenase (phosphorylating): gap (CU048_10000).
  D-Glyceraldehyde 3-phosphate + D-Fructose 6-phosphate <=> D-Erythrose 4-phosphate + D-Xylulose 5-phosphate. D-Fructose 6-phosphate + D-Glyceraldehyde 3-phosphate <=> D-Erythrose 4-phosphate + D-Xylulose 5-phosphate (R01067, EC 2.2.1.1). Catalysed by transketolase: tkt (CU048_10005).
  D-Glyceraldehyde 3-phosphate + Sedoheptulose 7-phosphate <=> D-Xylulose 5-phosphate + D-Ribose 5-phosphate. Sedoheptulose 7-phosphate + D-Glyceraldehyde 3-phosphate <=> D-Ribose 5-phosphate + D-Xylulose 5-phosphate (R01641, EC 2.2.1.1). Catalysed by transketolase: tkt.
  D-Glyceraldehyde 3-phosphate + Sedoheptulose 7-phosphate <=> D-Erythrose 4-phosphate + D-Fructose 6-phosphate. Sedoheptulose 7-phosphate + D-Glyceraldehyde 3-phosphate <=> D-Erythrose 4-phosphate + D-Fructose 6-phosphate (R08575, EC 2.2.1.2). Catalysed by transaldolase: tal (CU048_13270).
  Urea-1-carboxylate <=> CO2. Urea-1-carboxylate + H2O <=> 2 CO2 + 2 Ammonia (R00005, EC 3.5.1.54). Catalysed by allophanate hydrolase: atzF (CU048_05650).
  Propanoyl-CoA <=> (S)-Methylmalonyl-CoA. ATP + Propanoyl-CoA + HCO3- <=> ADP + Orthophosphate + (S)-Methylmalonyl-CoA (R01859, EC 6.4.1.3). Catalysed by propionyl-CoA carboxylase alpha subunit: CU048_03595; propionyl-CoA carboxylase beta subunit: CU048_03585.
  Isocitrate <=> Oxalosuccinate. Isocitrate + NADP+ <=> Oxalosuccinate + NADPH + H+ (R01899, EC 1.1.1.42). Catalysed by isocitrate dehydrogenase: CU048_00520.
  Oxalosuccinate <=> 2-Oxoglutarate. Oxalosuccinate <=> 2-Oxoglutarate + CO2 (R00268, EC 1.1.1.42). Catalysed by isocitrate dehydrogenase: CU048_00520.
  (S)-Malate <=> Fumarate. (S)-Malate <=> Fumarate + H2O (R01082, EC 4.2.1.2). Catalysed by fumarate hydratase, class II: fumC (CU048_11615).
  beta-D-Glucose 6-phosphate <=> D-Glucono-1,5-lactone 6-phosphate. beta-D-Glucose 6-phosphate + NADP+ <=> D-Glucono-1,5-lactone 6-phosphate + NADPH + H+ (R02736, EC 1.1.1.363, 1.1.1.49). Catalysed by glucose-6-phosphate 1-dehydrogenase: zwf (CU048_03180), zwf (CU048_03265).
  D-Glucono-1,5-lactone 6-phosphate <=> 6-Phospho-D-gluconate. D-Glucono-1,5-lactone 6-phosphate + H2O <=> 6-Phospho-D-gluconate (R02035, EC 3.1.1.31). Catalysed by 6-phosphogluconolactonase: pgl (CU048_10140).
  6-Phospho-D-gluconate <=> D-Ribulose 5-phosphate. 6-Phospho-D-gluconate + NADP+ <=> D-Ribulose 5-phosphate + CO2 + NADPH + H+ (R01528, EC 1.1.1.44). Catalysed by 6-phosphogluconate dehydrogenase: gnd (CU048_03270), gnd (CU048_10145).
  6-Phospho-D-gluconate <=> D-Ribulose 5-phosphate. 6-Phospho-D-gluconate + NAD+ <=> D-Ribulose 5-phosphate + CO2 + NADH + H+ (R10221, EC 1.1.1.343). Catalysed by 6-phosphogluconate dehydrogenase: gnd.
  beta-D-Glucose 6-phosphate <=> D-Glucono-1,5-lactone 6-phosphate. beta-D-Glucose 6-phosphate + NAD+ <=> D-Glucono-1,5-lactone 6-phosphate + NADH + H+ (R10907, EC 1.1.1.363). Catalysed by glucose-6-phosphate 1-dehydrogenase: zwf.
  Starch <=> Maltose + Dextrin. Starch <=> Dextrin + Maltose (R02112, EC 3.2.1.1). Catalysed by maltose alpha-D-glucosyltransferase / alpha-amylase: treS (CU048_09260).
  Maltodextrin <=> Maltose. Maltodextrin + H2O <=> Maltose (R11262, EC 3.2.1.1). Catalysed by maltose alpha-D-glucosyltransferase / alpha-amylase: treS.
  Succinate <=> Succinyl-CoA. ATP + Succinate + CoA <=> ADP + Orthophosphate + Succinyl-CoA (R00405, EC 6.2.1.5). Catalysed by succinyl-CoA synthetase alpha subunit: CU048_13070.
  Succinate <=> Fumarate. Quinone + Succinate <=> Hydroquinone + Fumarate (R02164, EC 1.3.5.1). Catalysed by succinate dehydrogenase cytochrome b subunit: sdhC (CU048_03645); succinate dehydrogenase membrane anchor subunit: sdhD (CU048_03650).
  Aminofructose 6-phosphate <=> Iminoerythrose 4-phosphate. Aminofructose 6-phosphate + D-Ribose 5-phosphate <=> Iminoerythrose 4-phosphate + Sedoheptulose 7-phosphate (R06590, EC 2.2.1.1). Catalysed by transketolase: tkt.
  IMP <=> 1-(5'-Phosphoribosyl)-5-formamido-4-imidazolecarboxamide. IMP + H2O <=> 1-(5'-Phosphoribosyl)-5-formamido-4-imidazolecarboxamide (R01127, EC 3.5.4.10). Catalysed by phosphoribosylaminoimidazolecarboxamide formyltransferase / IMP cyclohydrolase: purH (CU048_15115).
  Xanthosine 5'-phosphate <=> Xanthine. Xanthosine 5'-phosphate + Diphosphate <=> Xanthine + 5-Phospho-alpha-D-ribose 1-diphosphate (R02142, EC 2.4.2.22). Catalysed by xanthine phosphoribosyltransferase: CU048_10510.
  Xanthosine 5'-phosphate <=> Xanthosine. Xanthosine 5'-phosphate + H2O <=> Xanthosine + Orthophosphate (R02719, EC 3.1.3.5). Catalysed by 5'-nucleotidase: CU048_09740.
  N-Acetylornithine <=> L-Ornithine. N-Acetylornithine + H2O <=> Acetate + L-Ornithine (R00669, EC 3.5.1.16). Catalysed by acetylornithine deacetylase: argE (CU048_01915).
  L-Leucine <=> 4-Methyl-2-oxopentanoate. L-Leucine + 2-Oxoglutarate <=> 4-Methyl-2-oxopentanoate + L-Glutamate (R01090, EC 2.6.1.42). Catalysed by branched-chain amino acid aminotransferase: CU048_09695.
  (S)-3-Hydroxybutanoyl-CoA <=> Acetoacetyl-CoA. (S)-3-Hydroxybutanoyl-CoA + NAD+ <=> Acetoacetyl-CoA + NADH + H+ (R01975, EC 1.1.1.35). Catalysed by 3-hydroxyacyl-CoA dehydrogenase / enoyl-CoA hydratase / 3-hydroxybutyryl-CoA epimerase: CU048_01095; 3-hydroxyacyl-CoA dehydrogenase / enoyl-CoA hydratase / 3-hydroxybutyryl-CoA epimerase / enoyl-CoA isomerase: CU048_05445.
  (S)-3-Hydroxybutanoyl-CoA <=> Crotonoyl-CoA. (S)-3-Hydroxybutanoyl-CoA <=> Crotonoyl-CoA + H2O (R03026, EC 4.2.1.17). Catalysed by 3-hydroxyacyl-CoA dehydrogenase / enoyl-CoA hydratase / 3-hydroxybutyryl-CoA epimerase: CU048_01095; 3-hydroxyacyl-CoA dehydrogenase / enoyl-CoA hydratase / 3-hydroxybutyryl-CoA epimerase / enoyl-CoA isomerase: CU048_05445.
  5'-Phosphoribosylglycinamide <=> 5'-Phosphoribosyl-N-formylglycinamide. 10-Formyltetrahydrofolate + 5'-Phosphoribosylglycinamide <=> Tetrahydrofolate + 5'-Phosphoribosyl-N-formylglycinamide (R04325, EC 2.1.2.2). Catalysed by phosphoribosylglycinamide formyltransferase 1: CU048_08505.
  5-Carboxyamino-1-(5-phospho-D-ribosyl)imidazole <=> 1-(5-Phospho-D-ribosyl)-5-amino-4-imidazolecarboxylate (R07405, EC 5.4.99.18). Catalysed by 5-(carboxyamino)imidazole ribonucleotide mutase: purE (CU048_10665).
  1-(5'-Phosphoribosyl)-5-amino-4-imidazolecarboxamide <=> 1-(5'-Phosphoribosyl)-5-formamido-4-imidazolecarboxamide. 10-Formyltetrahydrofolate + 1-(5'-Phosphoribosyl)-5-amino-4-imidazolecarboxamide <=> Tetrahydrofolate + 1-(5'-Phosphoribosyl)-5-formamido-4-imidazolecarboxamide (R04560, EC 2.1.2.3). Catalysed by phosphoribosylaminoimidazolecarboxamide formyltransferase / IMP cyclohydrolase: purH.
  (2S,3S)-3-Hydroxy-2-methylbutanoyl-CoA <=> 2-Methylacetoacetyl-CoA. (2S,3S)-3-Hydroxy-2-methylbutanoyl-CoA + NAD+ <=> 2-Methylacetoacetyl-CoA + NADH + H+ (R04203, EC 1.1.1.35). Catalysed by 3-hydroxyacyl-CoA dehydrogenase / enoyl-CoA hydratase / 3-hydroxybutyryl-CoA epimerase: CU048_01095; 3-hydroxyacyl-CoA dehydrogenase / enoyl-CoA hydratase / 3-hydroxybutyryl-CoA epimerase / enoyl-CoA isomerase: CU048_05445.
  (2S,3S)-3-Hydroxy-2-methylbutanoyl-CoA <=> 2-Methylbut-2-enoyl-CoA. (2S,3S)-3-Hydroxy-2-methylbutanoyl-CoA <=> 2-Methylbut-2-enoyl-CoA + H2O (R04204, EC 4.2.1.17). Catalysed by 3-hydroxyacyl-CoA dehydrogenase / enoyl-CoA hydratase / 3-hydroxybutyryl-CoA epimerase: CU048_01095; 3-hydroxyacyl-CoA dehydrogenase / enoyl-CoA hydratase / 3-hydroxybutyryl-CoA epimerase / enoyl-CoA isomerase: CU048_05445.
  Diplopterol <=> Squalene. Squalene + H2O <=> Diplopterol (R07323, EC 4.2.1.129). Catalysed by squalene-hopene/tetraprenyl-beta-curcumene cyclase: shc (CU048_11335).
  UDP-glucose <=> D-Glucose 1-phosphate. UTP + D-Glucose 1-phosphate <=> Diphosphate + UDP-glucose (R00289, EC 2.7.7.9). Catalysed by UTP--glucose-1-phosphate uridylyltransferase: galU (CU048_13140).
  alpha,alpha'-Trehalose 6-phosphate <=> alpha,alpha-Trehalose. alpha,alpha'-Trehalose 6-phosphate + H2O <=> alpha,alpha-Trehalose + Orthophosphate (R02778, EC 3.1.3.12). Catalysed by trehalose 6-phosphate phosphatase: otsB (CU048_04295).

[Other genes on the map]
  CU048_03980: pyruvate, phosphate dikinase [K01006; EC 2.7.9.1]

Name of this pathway: Biosynthesis of secondary metabolites - Beijerinckiaceae bacterium MG08
KEGG pathway bbai01110
Class: Pathway map

[Modules complete in this genome]
  Valine/isoleucine biosynthesis, pyruvate => valine / 2-oxobutanoate => isoleucine (M00019)
  Cysteine biosynthesis, serine => cysteine (M00021)
  Tryptophan biosynthesis, chorismate => tryptophan (M00023)
  Histidine biosynthesis, PRPP => histidine (M00026)
  Glyoxylate cycle (M00012)
  Leucine biosynthesis, 2-oxoisovalerate => 2-oxoisocaproate (M00432)
  dTDP-L-Rha biosynthesis, Glc-1P => dTDP-L-Rha (M00793)
  Ornithine-ammonia cycle (M00978)
